Vitamin B2 metabolism in Streptococcus agalactiae BSU92
Subsystem of AGORA2 Streptococcus agalactiae BSU92, a genome-scale metabolic model of Streptococcus agalactiae BSU92, version 2.01. It holds 13 reactions and 14 genes.

- D-ribulose 5-phosphate(2-) → 3,4-dihydroxy-2-butanone 4-phosphate + Formate + proton in the cytosol. 3,4-Dihydroxy-2-butanone-4-phosphate synthase (EC 4.1.99.12), encoded by 1154832.3.1050_6.peg.
- 4-(1-D-Ribitylamino)-5-aminouracil + 3,4-dihydroxy-2-butanone 4-phosphate → 6,7-Dimethyl-8-(1-D-ribityl)lumazine + 2 Water + hydrogenphosphate in the cytosol. riboflavin synthase (EC 2.5.1.9), encoded by 1154832.3.1051_8.peg.
- 2 6,7-Dimethyl-8-(1-D-ribityl)lumazine → 4-(1-D-Ribitylamino)-5-aminouracil + Riboflavin in the cytosol. riboflavin synthase (EC 2.5.1.9), encoded by 1154832.3.1049_10.peg.
- ATP + Riboflavin → ADP + FMN + proton in the cytosol. Riboflavin Kinase (EC 2.7.1.26), encoded by 1154832.3.2036_19_17.peg.
- ATP + FMN + proton → Flavin adenine dinucleotide oxidized + Diphosphate in the cytosol. FMN Adenylyltransferase (EC 2.7.7.2), encoded by 1154832.3.2036_19_17.peg.
- FMN + proton + Nicotinamide adenine dinucleotide - reduced → Reduced FMN + Nicotinamide adenine dinucleotide in the cytosol. FMN reductase (EC 1.5.1.29), encoded by QOR44_RS05405 [WP_000766628.1] or WP_000673645.1.
- 2,5-Diamino-6-(ribosylamino)-4-(3H)-pyrimidinone 5-phosphate + Water + proton → 5-Amino-6-(5-phosphoribosylamino)uracil + Ammonium in the cytosol. diaminohydroxyphosphoribosylaminopryrimidine deaminase (25drapp) (EC 3.5.4.26), encoded by 1154832.3.1048_2_5.peg.
- 5-Amino-6-(5-phosphoribosylamino)uracil + proton + Nicotinamide adenine dinucleotide phosphate - reduced → 5-Amino-6-(5-phosphoribitylamino)uracil + Nicotinamide adenine dinucleotide phosphate in the cytosol. 5-amino-6-(5-phosphoribosylamino)uracil reductase (EC 1.1.1.193), encoded by 1154832.3.1048_2_5.peg.
- 5-Amino-6-(5-phosphoribitylamino)uracil + Water → 4-(1-D-Ribitylamino)-5-aminouracil + hydrogenphosphate in the cytosol. pyrimidine phosphatase (EC 3.1.3.-), no gene assigned.
- GTP + 3 Water → 2,5-Diamino-6-hydroxy-4-(5-phosphoribosylamino)-pyrimidine + Formate + 2 proton + Diphosphate in the cytosol. GTP cyclohydrolase II (EC 3.5.4.25), encoded by 1154832.3.1050_6.peg.
- 2,5-Diamino-6-hydroxy-4-(5-phosphoribosylamino)-pyrimidine + Water + proton → 5-Amino-6-(5-phosphoribosylamino)uracil + Ammonium in the cytosol. diaminohydroxyphosphoribosylaminopyrimidine deaminase (EC 3.5.4.26), encoded by SAG0108_RS116170 and SAG0108_RS116170.
- ATP + GTP → AMP + Guanosine 3-diphosphate 5-triphosphate + proton in the cytosol. GTP diphosphokinase (EC 2.7.6.5), encoded by SAG0108_RS114475 or (WP_000061344.1 or WP_000449636.1 or SAG0108_RS119340 or SAG0108_RS111890).
- Water + NMN → hydrogenphosphate + N-Ribosylnicotinamide in the cytosol. 5-Nucleotidase (dTMP) (EC 3.1.3.35, 3.1.3.5, 3.1.3.89), encoded by SAG0108_RS119360.

Genes: 1154832.3.1048_2_5.peg, 1154832.3.1050_6.peg, SAG0108_RS116170, 1154832.3.2036_19_17.peg, QOR44_RS05405, WP_000673645.1, SAG0108_RS114475, WP_000061344.1, WP_000449636.1, SAG0108_RS119340, SAG0108_RS111890, SAG0108_RS119360, 1154832.3.1051_8.peg, 1154832.3.1049_10.peg